One subsystem of Model Exported from COBRA Toolbox (emilpaulitz/PCM), a genome-scale metabolic model of an organism or community that the file does not name: 4 reactions and 7 genes.

reaction | equation | compartment | EC | gene rule | PMID
Chorismate pyruvatemutase | Chorismate ⇌ Prephenate | chloroplast | 5.4.99.5 | ATBla_1_3G38100 | -
L-arogenate:2-oxoglutarate aminotransferase | alpha-Ketoglutarate, 2-Oxoglutarate + Arogenate ⇌ Glutamate + Prephenate | chloroplast | 2.6.1.79 | ATBla_1_2G22170 | -
L-arogenate:2-oxoglutarate aminotransferase | Oxaloacetate + Arogenate ⇌ Aspartate + Prephenate | chloroplast | 2.6.1.57, 2.6.1.78 | At2g22250 | -
AGN dehydratase | H+, proton + Arogenate → H2O, water + CO2, carbon dioxide + Phenylalanine | chloroplast | 4.2.1.91 | ATBla_1_1G17120 or ATBla_1_2G27290 or ATBla_1_3G16850 or ATBla_1_5G29490 | -

Subsystem: MetaCyc:L-phenylalanine biosynthesis II